ah1.chip7.200301_constrained (YahyaFarooqi/AntiGEM): Tyrosine, Tryptophan, and Phenylalanine Metabolism
Organism: Bacillus subtilis subsp. subtilis str. 168
12 reactions and 13 genes.
The model file names no subsystems; reactions are grouped by the subsystem or pathway that their identifiers have in BiGG, VMH, KEGG or MetaCyc, so a group may be only a fragment of its pathway.

1. 3-deoxy-D-arabino-heptulosonate 7-phosphate synthetase, EC 2.5.1.54
   D-Erythrose 4-phosphate + H2O + Phosphoenolpyruvate -> 2-Dehydro-3-deoxy-D-arabino-heptonate 7-phosphate + Phosphate  (cytosol)
   Genes: aroX

2. 3-dehydroquinate synthase, EC 4.2.3.4
   2-Dehydro-3-deoxy-D-arabino-heptonate 7-phosphate -> 3-Dehydroquinate + Phosphate  (cytosol)
   Genes: aroB

3. 3-dehydroquinate dehydratase, irreversible, EC 4.2.1.10
   3-Dehydroquinate -> 3-Dehydroshikimate + H2O  (cytosol)
   Genes: aroC

4. Shikimate dehydrogenase, EC 1.1.1.25, 1.1.1.282
   3-Dehydroshikimate + H+ + NADPH -> NADP+ + Shikimate  (cytosol)
   Genes: aroE

5. Shikimate kinase, EC 2.7.1.71
   ATP + Shikimate -> ADP + H+ + Shikimate 5-phosphate  (cytosol)
   Genes: aroK

6. 3-phosphoshikimate 1-carboxyvinyltransferase, EC 2.5.1.19
   Phosphoenolpyruvate + Shikimate 5-phosphate -> 5-O-(1-Carboxyvinyl)-3-phosphoshikimate + Phosphate  (cytosol)
   Genes: aroA

7. Chorismate synthase, EC 4.2.3.5
   5-O-(1-Carboxyvinyl)-3-phosphoshikimate -> Chorismate + Phosphate  (cytosol)
   Genes: aroF

8. Chorismate mutase, EC 5.4.99.5
   Chorismate -> Prephenate  (cytosol)
   Genes: aroH or thrR or aroX

9. Prephenate dehydrogenase, EC 1.3.1.12
   NAD+ + Prephenate -> 3-(4-Hydroxyphenyl)pyruvate + CO2 + NADH  (cytosol)
   Genes: tyrA

10. Tyrosine transaminase, EC 2.6.1.57, 2.6.1.5, 2.6.1.9, 2.6.1.1
   3-(4-Hydroxyphenyl)pyruvate + L-Glutamate -> 2-Oxoglutarate + L-Tyrosine  (cytosol)
   Genes: hisC or hisH

11. Prephenate dehydratase, EC 4.2.1.91, 4.2.1.51
   H+ + Prephenate -> CO2 + H2O + Phenylpyruvate  (cytosol)
   Genes: pheA

12. Phenylalanine transaminase, EC 2.6.1.57, 2.6.1.5, 2.6.1.9, 2.6.1.1
   L-Glutamate + Phenylpyruvate -> 2-Oxoglutarate + L-Phenylalanine  (cytosol)
   Genes: hisC or hisH

Genes: aroX, aroH, thrR, aroF, aroC, aroB, hisC, hisH, tyrA, pheA, aroE, aroK, aroA